AGORA2 Aerococcus viridans ATCC 11563: Glycerophospholipid metabolism (part 2 of 2)
Organism: Aerococcus viridans ATCC 11563
157 reactions and 22 genes.

80. isotetradecanoyl-glycerol-3-phosphate O-acyltransferase (G3PATI14), EC 2.3.1.15
   Glycerol 3-phosphate + H+ + fa1coa,Iso-C14:0 CoA Isotetradecanoyl-CoA → 1-isotetradecanoyl-sn-glycerol 3-phosphate (12-methyl-tridecanoyl, iso-C14) + CoA  (cytosol)
   Genes: g.2789.peg.1109 and g.2789.peg.1642
   MetaNetX MNXR28664

81. isotetradecanoyl-1-acylglycerol-3-phosphate O-acyltransferase (ACOAAGPATI14), EC 2.3.1.51
   1-isotetradecanoyl-sn-glycerol 3-phosphate (12-methyl-tridecanoyl, iso-C14) + fa1coa,Iso-C14:0 CoA Isotetradecanoyl-CoA → CoA + H+ + 1,2-diisotetradecanoyl-sn-glycerol 3-phosphate (12-methyl-tridecanoyl, iso-C14)  (cytosol)
   Genes: g.2789.peg.299
   MetaNetX MNXR28673

82. isotetradecanoyl-phosphatidate cytidylyltransferase (DASYNI14), EC 2.7.7.41
   CTP + H+ + 1,2-diisotetradecanoyl-sn-glycerol 3-phosphate (12-methyl-tridecanoyl, iso-C14) → CDP-1,2-diisotetradecanoylglycerol (12-methyl-tridecanoyl, iso-C14) + Diphosphate  (cytosol)
   Genes: g.2789.peg.907
   MetaNetX MNXR80503

83. isotetradecanoyl-CDPdiacylglycerolsn-glycerol-3-phosphate 3-phosphatidyltransferase (PGSAI14), EC 2.7.8.5
   CDP-1,2-diisotetradecanoylglycerol (12-methyl-tridecanoyl, iso-C14) + Glycerol 3-phosphate → CMP + H+ + Phosphatidylglycerophosphate (12-methyltridecanoyl, iso-C14)  (cytosol)
   Genes: g.2789.peg.391
   MetaNetX MNXR28718

84. isopentadecanoyl-glycerol-3-phosphate O-acyltransferase (G3PATI15), EC 2.3.1.15
   Glycerol 3-phosphate + H+ + fa3coa,Iso-C15:0 CoA Isopentadecanoyl-CoA → 1-isopentadecanoyl-sn-glycerol 3-phosphate (13-methyl-tetradecanoyl, iso-C15) + CoA  (cytosol)
   Genes: g.2789.peg.1642 and g.2789.peg.1109
   MetaNetX MNXR28665

85. isopentadecanoyl-1-acylglycerol-3-phosphate O-acyltransferase (ACOAAGPATI15), EC 2.3.1.51
   1-isopentadecanoyl-sn-glycerol 3-phosphate (13-methyl-tetradecanoyl, iso-C15) + fa3coa,Iso-C15:0 CoA Isopentadecanoyl-CoA → CoA + H+ + 1,2-diisopentadecanoyl-sn-glycerol 3-phosphate (13-methyl-tetradecanoyl, iso-C15)  (cytosol)
   Genes: g.2789.peg.299
   MetaNetX MNXR28674

86. isopentadecanoyl-phosphatidate cytidylyltransferase (DASYNI15), EC 2.7.7.41
   CTP + H+ + 1,2-diisopentadecanoyl-sn-glycerol 3-phosphate (13-methyl-tetradecanoyl, iso-C15) → CDP-1,2-diisopentadecanoylglycerol (13-methyl-tetradecanoyl, iso-C15) + Diphosphate  (cytosol)
   Genes: g.2789.peg.907
   MetaNetX MNXR80504

87. isopentadecanoyl-CDPdiacylglycerolsn-glycerol-3-phosphate 3-phosphatidyltransferase (PGSAI15), EC 2.7.8.5
   CDP-1,2-diisopentadecanoylglycerol (13-methyl-tetradecanoyl, iso-C15) + Glycerol 3-phosphate → CMP + H+ + Phosphatidylglycerophosphate (13-methyltetradecanoyl, iso-C15)  (cytosol)
   Genes: g.2789.peg.391
   MetaNetX MNXR28719

88. isohexadecanoyl-glycerol-3-phosphate O-acyltransferase (G3PATI16), EC 2.3.1.15
   Glycerol 3-phosphate + H+ + fa6coa,Iso-C16:0 CoA Isohexadecanoyl-CoA → 1-isohexadecanoyl-sn-glycerol 3-phosphate (14-methyl-pentadecanoyl, iso-C16) + CoA  (cytosol)
   Genes: g.2789.peg.1642 and g.2789.peg.1109
   MetaNetX MNXR28667

89. isohexadecanoyl-1-acylglycerol-3-phosphate O-acyltransferase (ACOAAGPATI16), EC 2.3.1.51
   1-isohexadecanoyl-sn-glycerol 3-phosphate (14-methyl-pentadecanoyl, iso-C16) + fa6coa,Iso-C16:0 CoA Isohexadecanoyl-CoA → CoA + H+ + 1,2-diisohexadecanoyl-sn-glycerol 3-phosphate (14-methyl-pentadecanoyl, iso-C16)  (cytosol)
   Genes: g.2789.peg.299
   MetaNetX MNXR28676

90. isohexadecanoyl-phosphatidate cytidylyltransferase (DASYNI16), EC 2.7.7.41
   CTP + H+ + 1,2-diisohexadecanoyl-sn-glycerol 3-phosphate (14-methyl-pentadecanoyl, iso-C16) → CDP-1,2-diisohexadecanoylglycerol (14-methyl-pentadecanoyl, iso-C16) + Diphosphate  (cytosol)
   Genes: g.2789.peg.907
   MetaNetX MNXR80506

91. isohexadecanoyl-CDPdiacylglycerolsn-glycerol-3-phosphate 3-phosphatidyltransferase (PGSAI16), EC 2.7.8.5
   CDP-1,2-diisohexadecanoylglycerol (14-methyl-pentadecanoyl, iso-C16) + Glycerol 3-phosphate → CMP + H+ + Phosphatidylglycerophosphate (14-methylpentadecanoyl, iso-C16)  (cytosol)
   Genes: g.2789.peg.391
   MetaNetX MNXR28721

92. isoheptadecanoyl-glycerol-3-phosphate O-acyltransferase (G3PATI17), EC 2.3.1.15
   Glycerol 3-phosphate + fa11coa, Iso-C17:0 CoA Isoheptadecanoyl-CoA → 1-isoheptadecanoyl-sn-glycerol 3-phosphate (15-methyl-hexadecanoyl, iso-C17) + CoA  (cytosol)
   Genes: g.2789.peg.1109 and g.2789.peg.1642
   MetaNetX MNXR28662

93. isoheptadecanoyl-1-acylglycerol-3-phosphate O-acyltransferase (ACOAAGPATI17), EC 2.3.1.51
   1-isoheptadecanoyl-sn-glycerol 3-phosphate (15-methyl-hexadecanoyl, iso-C17) + fa11coa, Iso-C17:0 CoA Isoheptadecanoyl-CoA → CoA + 1,2-diisoheptadecanoyl-sn-glycerol 3-phosphate (15-methyl-hexadecanoyl, iso-C17)  (cytosol)
   Genes: g.2789.peg.299
   MetaNetX MNXR28672

94. isoheptadecanoyl-phosphatidate cytidylyltransferase (DASYNI17), EC 2.7.7.41
   CTP + H+ + 1,2-diisoheptadecanoyl-sn-glycerol 3-phosphate (15-methyl-hexadecanoyl, iso-C17) → CDP-1,2-diisoheptadecanoylglycerol (15-methyl-hexadecanoyl, iso-C17) + Diphosphate  (cytosol)
   Genes: g.2789.peg.907
   MetaNetX MNXR80501

95. isoheptadecanoyl-CDPdiacylglycerolsn-glycerol-3-phosphate 3-phosphatidyltransferase (PGSAI17), EC 2.7.8.5
   CDP-1,2-diisoheptadecanoylglycerol (15-methyl-hexadecanoyl, iso-C17) + Glycerol 3-phosphate → CMP + H+ + Phosphatidylglycerophosphate (15-methyl-hexadecanoyl, iso-C17)  (cytosol)
   Genes: g.2789.peg.391
   MetaNetX MNXR28716

96. isoheptadecanoyl-Phosphatidylglycerophosphate phosphohydrolase (PGPPI17), EC 3.1.3.27
   H2O + Phosphatidylglycerophosphate (15-methyl-hexadecanoyl, iso-C17) → Phosphatidylglycerol (15-methyl-hexadecanoyl, iso-C17) + phosphate  (cytosol)
   MetaNetX MNXR28722

97. isoheptadecanoyl-CDPdiacylglycerol-serine O-phosphatidyltransferase (PSSAI17), EC 2.7.8.8
   CDP-1,2-diisoheptadecanoylglycerol (15-methyl-hexadecanoyl, iso-C17) + L-serine → CMP + H+ + Phosphatidylserine (15-methyl-hexadecanoyl, iso-C17)  (cytosol)
   MetaNetX MNXR28683

98. isoheptadecanoyl-phosphatidylserine decarboxylase (PSDI17), EC 4.1.1.65
   H+ + Phosphatidylserine (15-methyl-hexadecanoyl, iso-C17) → CO2 + Phosphatidylethanolamine (15-methyl-hexadecanoyl, iso-C17)  (cytosol)
   MetaNetX MNXR28689

99. isoheptadecanoyl-phosphatidic acid phosphatase (PAI17P), EC 3.1.3.4
   H2O + 1,2-diisoheptadecanoyl-sn-glycerol 3-phosphate (15-methyl-hexadecanoyl, iso-C17) → 1,2-Diisoheptadecanoyl-sn-glycerol + phosphate  (cytosol)
   MetaNetX MNXR28695

100. isoheptadecanoyl-Diacylglycerol kinase (IHDGK), EC 2.7.1.107
   1,2-Diisoheptadecanoyl-sn-glycerol + ATP → ADP + H+ + 1,2-diisoheptadecanoyl-sn-glycerol 3-phosphate (15-methyl-hexadecanoyl, iso-C17)  (cytosol)
   Genes: g.2789.peg.944
   MetaNetX MNXR28710

101. glycerol-3-phosphate cytidylyltransferase (G3PCT), EC 2.7.7.39
   CTP + Glycerol 3-phosphate + H+ → CDPglycerol + Diphosphate  (cytosol)
   MetaNetX MNXR99874

102. Glycerol-3-Phosphate Dehydrogenase (NAD) (G3PD1), EC 1.1.1.94
   Glycerol 3-phosphate + NAD+ ⇌ Dihydroxyacetone phosphate + H+ + NADH  (cytosol)
   Genes: g.2789.peg.829 or g.2789.peg.829
   MetaNetX MNXR2438

103. Alkaline Phosphatase (ALKP), EC 3.1.3.1
   Dihydroxyacetone phosphate + H2O → glycerone + phosphate  (cytosol)
   Genes: g.2789.peg.675
   MetaNetX MNXR662

104. glycerol-3-phosphate dehydrogenase (NADP) (G3PD2), EC 1.1.1.94
   Glycerol 3-phosphate + NADP+ → Dihydroxyacetone phosphate + H+ + NADPH  (cytosol)
   Genes: g.2789.peg.829 or g.2789.peg.829
   Rhea 11099; KEGG R00844; MetaNetX MNXR99877

105. glycerol 3 phosphate oxidase (G3PO), EC 1.1.3.21
   Glycerol 3-phosphate + O2 → Dihydroxyacetone phosphate + Hydrogen peroxide  (cytosol)
   Genes: g.2789.peg.1237
   MetaNetX MNXR14674

106. Phosphatidylserine syntase (n-C18:0) (PSSA180), EC 2.7.8.8
   CDP-1,2-dioctadecanoylglycerol + L-serine → CMP + H+ + phosphatidylserine (dioctadecanoyl, n-C18:0)  (cytosol)
   MetaNetX MNXR69817

107. Phosphatidylserine decarboxylase (n-C18:0) (PSD180), EC 4.1.1.65
   H+ + phosphatidylserine (dioctadecanoyl, n-C18:0) → CO2 + phosphatidylethanolamine (dioctadecanoyl, n-C18:0)  (cytosol)
   MetaNetX MNXR69806

108. diacylglycerol kinase (n-C12:0) (DAGK120), EC 2.7.1.107
   1,2-Diacyl-sn-glycerol (didodecanoyl, n-C12:0) + ATP → ADP + H+ + 1,2-didodecanoyl-sn-glycerol 3-phosphate  (cytosol)
   Genes: g.2789.peg.944
   MetaNetX MNXR94179

109. diacylglycerol kinase (n-C14:0) (DAGK140), EC 2.7.1.107
   1,2-Diacyl-sn-glycerol (ditetradecanoyl, n-C14:0) + ATP → ADP + H+ + 1,2-ditetradecanoyl-sn-glycerol 3-phosphate  (cytosol)
   Genes: g.2789.peg.944
   MetaNetX MNXR94180

110. diacylglycerol kinase (n-C14:1) (DAGK141), EC 2.7.1.107
   1,2-Diacyl-sn-glycerol (ditetradec-7-enoyl, n-C14:1) + ATP → ADP + H+ + 1,2-ditetradec-7-enoyl-sn-glycerol 3-phosphate  (cytosol)
   Genes: g.2789.peg.944
   MetaNetX MNXR94181

111. diacylglycerol kinase (n-C16:0) (DAGK160), EC 2.7.1.107
   1,2-Diacyl-sn-glycerol (dihexadecanoyl, n-C16:0) + ATP → ADP + H+ + 1,2-dihexadecanoyl-sn-glycerol 3-phosphate  (cytosol)
   Genes: g.2789.peg.944
   MetaNetX MNXR82117

112. diacylglycerol kinase (n-C16:1) (DAGK161), EC 2.7.1.107
   1,2-Diacyl-sn-glycerol (dihexadec-9-enoyl, n-C16:1) + ATP → ADP + H+ + 1,2-dihexadec-9-enoyl-sn-glycerol 3-phosphate  (cytosol)
   Genes: g.2789.peg.944
   MetaNetX MNXR94182

113. diacylglycerol kinase (n-C18:1) (DAGK181), EC 2.7.1.107
   1,2-Diacyl-sn-glycerol (dioctadec-11-enoyl, n-C18:1) + ATP → ADP + H+ + 1,2-dioctadec-11-enoyl-sn-glycerol 3-phosphate  (cytosol)
   Genes: g.2789.peg.944
   MetaNetX MNXR94184

114. Glycerophosphodiester Phosphodiesterase (Glycerophosphocholine) (GPDDA1), EC 3.1.4.2, 3.1.4.46
   sn-Glycero-3-phosphocholine + H2O → Choline + Glycerol 3-phosphate + H+  (cytosol)
   Genes: g.2789.peg.1578
   Rhea 16064; KEGG R01030; MetaNetX MNXR100410

115. Choline Kinase (CHOLK), EC 2.7.1.32
   ATP + Choline → ADP + choline phosphate(1-) + H+  (cytosol)
   Genes: g.2789.peg.198
   Rhea 12840; KEGG R01021; MetaNetX MNXR96702

116. anteisopentadecanoyl-Diacylglycerol kinase (IAPDGK), EC 2.7.1.107
   1,2-Dianteisopentadecanoyl-sn-glycerol + ATP → ADP + H+ + 1,2-dianteisopentadecanoyl-sn-glycerol 3-phosphate (12-methyl-tetradecanoyl, anteiso-C15)  (cytosol)
   Genes: g.2789.peg.944
   MetaNetX MNXR28714

117. isohexadecanoyl-Diacylglycerol kinase (IHXDGK), EC 2.7.1.107
   1,2-Diisohexadecanoyl-sn-glycerol + ATP → ADP + H+ + 1,2-diisohexadecanoyl-sn-glycerol 3-phosphate (14-methyl-pentadecanoyl, iso-C16)  (cytosol)
   Genes: g.2789.peg.944
   MetaNetX MNXR28715

118. isopentadecanoyl-Diacylglycerol kinase (IPDGK), EC 2.7.1.107
   1,2-Diisopentadecanoyl-sn-glycerol + ATP → ADP + H+ + 1,2-diisopentadecanoyl-sn-glycerol 3-phosphate (13-methyl-tetradecanoyl, iso-C15)  (cytosol)
   Genes: g.2789.peg.944
   MetaNetX MNXR28713

119. isotetradecanoyl-Diacylglycerol kinase (ITDGK), EC 2.7.1.107
   1,2-Diisotetradecanoyl-sn-glycerol + ATP → ADP + H+ + 1,2-diisotetradecanoyl-sn-glycerol 3-phosphate (12-methyl-tridecanoyl, iso-C14)  (cytosol)
   Genes: g.2789.peg.944
   MetaNetX MNXR28712

120. Lysophospholipase L1 (2-acylglycerophosphoethanolamine, n-C12:0) (LPLIPAL1E120), EC 3.1.1.5
   1-Acyl-sn-glycero-3-phosphoethanolamine (n-C12:0) + H2O → laurate + sn-Glycero-3-phosphoethanolamine + H+  (cytosol)
   Genes: g.2789.peg.1537
   MetaNetX MNXR94194

121. Glycerophosphodiester phosphodiesterase (Glycerophosphoethanolamine) (GPDDA2), EC 3.1.4.46
   sn-Glycero-3-phosphoethanolamine + H2O → Ethanolamine + Glycerol 3-phosphate + H+  (cytosol)
   Genes: g.2789.peg.1578
   MetaNetX MNXR2803

122. Lysophospholipase L1 (2-acylglycerophosphoethanolamine, n-C14:0) (LPLIPAL1E140), EC 3.1.1.5
   1-Acyl-sn-glycero-3-phosphoethanolamine (n-C14:0) + H2O → sn-Glycero-3-phosphoethanolamine + H+ + tetradecanoate (n-C14:0)  (cytosol)
   Genes: g.2789.peg.1537
   MetaNetX MNXR3277

123. Lysophospholipase L1 (2-acylglycerophosphoethanolamine, n-C14:1) (LPLIPAL1E141), EC 3.1.1.5
   1-Acyl-sn-glycero-3-phosphoethanolamine (n-C14:1) + H2O → sn-Glycero-3-phosphoethanolamine + H+ + tetradecenoate (n-C14:1)  (cytosol)
   Genes: g.2789.peg.1537
   MetaNetX MNXR94195

124. Lysophospholipase L1 (2-acylglycerophosphoethanolamine, n-C16:0) (LPLIPAL1E160), EC 3.1.1.5
   1-Acyl-sn-glycero-3-phosphoethanolamine (n-C16:0) + H2O → sn-Glycero-3-phosphoethanolamine + H+ + Hexadecanoate (n-C16:0)  (cytosol)
   Genes: g.2789.peg.1537
   MetaNetX MNXR3279

125. Lysophospholipase L1 (2-acylglycerophosphoethanolamine, n-C16:1) (LPLIPAL1E161), EC 3.1.1.5
   1-Acyl-sn-glycero-3-phosphoethanolamine (n-C16:1) + H2O → sn-Glycero-3-phosphoethanolamine + H+ + Hexadecenoate (n-C16:1)  (cytosol)
   Genes: g.2789.peg.1537
   MetaNetX MNXR94196

126. Lysophospholipase L1 (2-acylglycerophosphoethanolamine, n-C18:0) (LPLIPAL1E180), EC 3.1.1.5
   1-Acyl-sn-glycero-3-phosphoethanolamine (n-C18:0) + H2O → sn-Glycero-3-phosphoethanolamine + H+ + octadecanoate (n-C18:0)  (cytosol)
   Genes: g.2789.peg.1537
   MetaNetX MNXR80382

127. Lysophospholipase L1 (2-acylglycerophosphoethanolamine, n-C18:1) (LPLIPAL1E181), EC 3.1.1.5
   1-Acyl-sn-glycero-3-phosphoethanolamine (n-C18:1) + H2O → sn-Glycero-3-phosphoethanolamine + H+ + octadecenoate (n-C18:1)  (cytosol)
   Genes: g.2789.peg.1537
   MetaNetX MNXR80383

128. Lysophospholipase L1 (2-acylglycerophosphoglycerol, n-C12:0) (LPLIPAL1G120), EC 3.1.1.5
   1-Acyl-sn-glycero-3-phosphoglycerol (n-C12:0) + H2O → laurate + Glycerophosphoglycerol + H+  (cytosol)
   Genes: g.2789.peg.1537
   MetaNetX MNXR94197

129. Glycerophosphodiester phosphodiesterase (Glycerophosphoglycerol) (GPDDA4), EC 3.1.4.46
   Glycerophosphoglycerol + H2O → Glycerol 3-phosphate + Glycerol + H+  (cytosol)
   Genes: g.2789.peg.1578
   MetaNetX MNXR69183

130. Lysophospholipase L1 (2-acylglycerophosphoglycerol, n-C14:0) (LPLIPAL1G140), EC 3.1.1.5
   1-Acyl-sn-glycero-3-phosphoglycerol (n-C14:0) + H2O → Glycerophosphoglycerol + H+ + tetradecanoate (n-C14:0)  (cytosol)
   Genes: g.2789.peg.1537
   MetaNetX MNXR94198

131. Lysophospholipase L1 (2-acylglycerophosphoglycerol, n-C14:1) (LPLIPAL1G141), EC 3.1.1.5
   1-Acyl-sn-glycero-3-phosphoglycerol (n-C14:1) + H2O → Glycerophosphoglycerol + H+ + tetradecenoate (n-C14:1)  (cytosol)
   Genes: g.2789.peg.1537
   MetaNetX MNXR94199

132. Lysophospholipase L1 (2-acylglycerophosphoglycerol, n-C16:0) (LPLIPAL1G160), EC 3.1.1.5
   1-Acyl-sn-glycero-3-phosphoglycerol (n-C16:0) + H2O → Glycerophosphoglycerol + H+ + Hexadecanoate (n-C16:0)  (cytosol)
   Genes: g.2789.peg.1537
   MetaNetX MNXR94200

133. Lysophospholipase L1 (2-acylglycerophosphoglycerol, n-C16:1) (LPLIPAL1G161), EC 3.1.1.5
   1-Acyl-sn-glycero-3-phosphoglycerol (n-C16:1) + H2O → Glycerophosphoglycerol + H+ + Hexadecenoate (n-C16:1)  (cytosol)
   Genes: g.2789.peg.1537
   MetaNetX MNXR94201

134. Lysophospholipase L1 (2-acylglycerophosphoglycerol, n-C18:0) (LPLIPAL1G180), EC 3.1.1.5
   1-Acyl-sn-glycero-3-phosphoglycerol (n-C18:0) + H2O → Glycerophosphoglycerol + H+ + octadecanoate (n-C18:0)  (cytosol)
   Genes: g.2789.peg.1537
   MetaNetX MNXR94202

135. Lysophospholipase L1 (2-acylglycerophosphoglycerol, n-C18:1) (LPLIPAL1G181), EC 3.1.1.5
   1-Acyl-sn-glycero-3-phosphoglycerol (n-C18:1) + H2O → Glycerophosphoglycerol + H+ + octadecenoate (n-C18:1)  (cytosol)
   Genes: g.2789.peg.1537
   MetaNetX MNXR69346

136. Lysophospholipase L2 (2-acylglycerophosphotidate, n-C12:0) (LPLIPAL2A120), EC 3.1.1.5
   2-dodecanoyl-sn-glycerol 3-phosphate + H2O → laurate + Glycerol 3-phosphate + 2 H+  (cytosol)
   Genes: g.2789.peg.1537
   MetaNetX MNXR69347

137. Lysophospholipase L2 (2-acylglycerophosphotidate, n-C14:0) (LPLIPAL2A140), EC 3.1.1.5
   2-tetradecanoyl-sn-glycerol 3-phosphate + H2O → Glycerol 3-phosphate + 2 H+ + tetradecanoate (n-C14:0)  (cytosol)
   Genes: g.2789.peg.1537
   MetaNetX MNXR69348

138. Lysophospholipase L2 (2-acylglycerophosphotidate, n-C14:1) (LPLIPAL2A141), EC 3.1.1.5
   2-tetradec-7-enoyl-sn-glycerol 3-phosphate + H2O → Glycerol 3-phosphate + 2 H+ + tetradecenoate (n-C14:1)  (cytosol)
   Genes: g.2789.peg.1537
   MetaNetX MNXR69349

139. Lysophospholipase L2 (2-acylglycerophosphotidate, n-C16:0) (LPLIPAL2A160), EC 3.1.1.5
   2-hexadecanoyl-sn-glycerol 3-phosphate + H2O → Glycerol 3-phosphate + 2 H+ + Hexadecanoate (n-C16:0)  (cytosol)
   Genes: g.2789.peg.1537
   MetaNetX MNXR83224

140. Lysophospholipase L2 (2-acylglycerophosphotidate, n-C16:1) (LPLIPAL2A161), EC 3.1.1.5
   2-hexadec-9-enoyl-sn-glycerol 3-phosphate + H2O → Glycerol 3-phosphate + 2 H+ + Hexadecenoate (n-C16:1)  (cytosol)
   Genes: g.2789.peg.1537
   MetaNetX MNXR80385

141. Lysophospholipase L2 (2-acylglycerophosphotidate, n-C18:0) (LPLIPAL2A180), EC 3.1.1.5
   2-octadecanoyl-sn-glycerol 3-phosphate + H2O → Glycerol 3-phosphate + 2 H+ + octadecanoate (n-C18:0)  (cytosol)
   Genes: g.2789.peg.1537
   MetaNetX MNXR83225

142. Lysophospholipase L2 (2-acylglycerophosphotidate, n-C18:1) (LPLIPAL2A181), EC 3.1.1.5
   2-octadec-11-enoyl-sn-glycerol 3-phosphate + H2O → Glycerol 3-phosphate + 2 H+ + octadecenoate (n-C18:1)  (cytosol)
   Genes: g.2789.peg.1537
   MetaNetX MNXR69352

143. Lysophospholipase L2 (2-acylglycerophosphoethanolamine, n-C12:0) (LPLIPAL2E120), EC 3.1.1.5
   2-Acyl-sn-glycero-3-phosphoethanolamine (n-C12:0) + H2O → laurate + sn-Glycero-3-phosphoethanolamine + H+  (cytosol)
   Genes: g.2789.peg.1537
   MetaNetX MNXR94217

144. Lysophospholipase L2 (2-acylglycerophosphoethanolamine, n-C14:0) (LPLIPAL2E140), EC 3.1.1.5
   2-Acyl-sn-glycero-3-phosphoethanolamine (n-C14:0) + H2O → sn-Glycero-3-phosphoethanolamine + H+ + tetradecanoate (n-C14:0)  (cytosol)
   Genes: g.2789.peg.1537
   MetaNetX MNXR3312

145. Lysophospholipase L2 (2-acylglycerophosphoethanolamine, n-C14:1) (LPLIPAL2E141), EC 3.1.1.5
   2-Acyl-sn-glycero-3-phosphoethanolamine (n-C14:1) + H2O → sn-Glycero-3-phosphoethanolamine + H+ + tetradecenoate (n-C14:1)  (cytosol)
   Genes: g.2789.peg.1537
   MetaNetX MNXR94218

146. Lysophospholipase L2 (2-acylglycerophosphoethanolamine, n-C16:0) (LPLIPAL2E160), EC 3.1.1.5
   2-Acyl-sn-glycero-3-phosphoethanolamine (n-C16:0) + H2O → sn-Glycero-3-phosphoethanolamine + H+ + Hexadecanoate (n-C16:0)  (cytosol)
   Genes: g.2789.peg.1537
   MetaNetX MNXR69370

147. Lysophospholipase L2 (2-acylglycerophosphoethanolamine, n-C16:1) (LPLIPAL2E161), EC 3.1.1.5
   2-Acyl-sn-glycero-3-phosphoethanolamine (n-C16:1) + H2O → sn-Glycero-3-phosphoethanolamine + H+ + Hexadecenoate (n-C16:1)  (cytosol)
   Genes: g.2789.peg.1537
   MetaNetX MNXR94219

148. Lysophospholipase L2 (2-acylglycerophosphoethanolamine, n-C18:0) (LPLIPAL2E180), EC 3.1.1.5
   2-Acyl-sn-glycero-3-phosphoethanolamine (n-C18:0) + H2O → sn-Glycero-3-phosphoethanolamine + H+ + octadecanoate (n-C18:0)  (cytosol)
   Genes: g.2789.peg.1537
   MetaNetX MNXR69371

149. Lysophospholipase L2 (2-acylglycerophosphoethanolamine, n-C18:1) (LPLIPAL2E181), EC 3.1.1.5
   2-Acyl-sn-glycero-3-phosphoethanolamine (n-C18:1) + H2O → sn-Glycero-3-phosphoethanolamine + H+ + octadecenoate (n-C18:1)  (cytosol)
   Genes: g.2789.peg.1537
   MetaNetX MNXR94220

150. Lysophospholipase L2 (2-acylglycerophosphoglycerol, n-C12:0) (LPLIPAL2G120), EC 3.1.1.5
   2-Acyl-sn-glycero-3-phosphoglycerol (n-C12:0) + H2O → laurate + Glycerophosphoglycerol + H+  (cytosol)
   Genes: g.2789.peg.1537
   MetaNetX MNXR94221

151. Lysophospholipase L2 (2-acylglycerophosphoglycerol, n-C14:0) (LPLIPAL2G140), EC 3.1.1.5
   2-Acyl-sn-glycero-3-phosphoglycerol (n-C14:0) + H2O → Glycerophosphoglycerol + H+ + tetradecanoate (n-C14:0)  (cytosol)
   Genes: g.2789.peg.1537
   MetaNetX MNXR94222

152. Lysophospholipase L2 (2-acylglycerophosphoglycerol, n-C14:1) (LPLIPAL2G141), EC 3.1.1.5
   2-Acyl-sn-glycero-3-phosphoglycerol (n-C14:1) + H2O → Glycerophosphoglycerol + H+ + tetradecenoate (n-C14:1)  (cytosol)
   Genes: g.2789.peg.1537
   MetaNetX MNXR94223

153. Lysophospholipase L2 (2-acylglycerophosphoglycerol, n-C16:0) (LPLIPAL2G160), EC 3.1.1.5
   2-Acyl-sn-glycero-3-phosphoglycerol (n-C16:0) + H2O → Glycerophosphoglycerol + H+ + Hexadecanoate (n-C16:0)  (cytosol)
   Genes: g.2789.peg.1537
   MetaNetX MNXR94224

154. Lysophospholipase L2 (2-acylglycerophosphoglycerol, n-C16:1) (LPLIPAL2G161), EC 3.1.1.5
   2-Acyl-sn-glycero-3-phosphoglycerol (n-C16:1) + H2O → Glycerophosphoglycerol + H+ + Hexadecenoate (n-C16:1)  (cytosol)
   Genes: g.2789.peg.1537
   MetaNetX MNXR94225

155. Lysophospholipase L2 (2-acylglycerophosphoglycerol, n-C18:0) (LPLIPAL2G180), EC 3.1.1.5
   2-Acyl-sn-glycero-3-phosphoglycerol (n-C18:0) + H2O → Glycerophosphoglycerol + H+ + octadecanoate (n-C18:0)  (cytosol)
   Genes: g.2789.peg.1537
   MetaNetX MNXR94226

156. Lysophospholipase L2 (2-acylglycerophosphoglycerol, n-C18:1) (LPLIPAL2G181), EC 3.1.1.5
   2-Acyl-sn-glycero-3-phosphoglycerol (n-C18:1) + H2O → Glycerophosphoglycerol + H+ + octadecenoate (n-C18:1)  (cytosol)
   Genes: g.2789.peg.1537
   MetaNetX MNXR94227

157. Phosphoethanolamine Cytidyltransferase (PETHCT), EC 2.7.7.14
   CTP + O-phosphonatoethanaminium(1-) + H+ → CDP-ethanolamine(1-) + Diphosphate  (cytosol)
   Genes: g.2789.peg.895
   Rhea 24595; KEGG R02038; MetaNetX MNXR102498